Pathway: Homologous recombination - Alteromonas mediterranea DE1
KEGG pathway amaa03440
Organism: Alteromonas mediterranea DE1 (Prokaryotes > Bacteria > other Gammaproteobacteria > Alteromonas)
The steps and any description are KEGG's general ones. This genome's genes are matched to them by orthology.
Class: Genetic Information Processing > Replication and repair

Genes
* amad1_03720: single-stranded-DNA-specific exonuclease RecJ [K07462; EC 3.1.-.-]
* amad1_01135: single-strand binding protein [K03111]
* amad1_06125: single-stranded DNA-binding protein [K03111]
* amad1_00020: recombinational DNA repair ATPase [K03629]
* amad1_03730: DNA repair protein RecO [K03584]
* amad1_13150: recombination protein RecR [K06187]
* amad1_04600: recombinase
* amad1_00075: DNA polymerase I [K02335; EC 2.7.7.7]
* amad1_06910: Holliday junction DNA helicase motor protein [K03550]
* ruvB (amad1_06915): Holliday junction DNA helicase RuvB [K03551; EC 5.6.2.4]
* amad1_06905: Holliday junction resolvase [K01159; EC 3.1.21.10]
* amad1_00730: ATP-dependent DNA helicase RecG [K03655; EC 5.6.2.4]
* amad1_11920: exodeoxyribonuclease V subunit beta [K03582; EC 3.1.11.5]
* amad1_11925: exodeoxyribonuclease V subunit gamma [K03583; EC 3.1.11.5]
* amad1_11915: exodeoxyribonuclease V subunit alpha [K03581; EC 3.1.11.5]
* amad1_04900: DNA polymerase III subunit alpha [K02337; EC 2.7.7.7]
* amad1_00015: DNA polymerase III subunit beta [K02338; EC 2.7.7.7]
* amad1_09775: putative DNA polymerase III subunit delta [K02340; EC 2.7.7.7]
* amad1_09130: DNA polymerase III subunit delta [K02341; EC 2.7.7.7]
* amad1_05810: DNA polymerase III, epsilon subunit-like protein [K02342; EC 2.7.7.7]
* amad1_08960: DNA polymerase III subunit epsilon [K02342; EC 2.7.7.7]
* amad1_17470: putative DNA polymerase [K02342; EC 2.7.7.7]
* amad1_15995: DNA polymerase III subunit chi [K02339; EC 2.7.7.7]
* amad1_18270: primosome assembly protein PriA [K04066; EC 5.6.2.4]
* amad1_20490: flavodoxin [K02317]
